A KEGG organism pathway
Organism: Corynebacterium diphtheriae PW8 (Prokaryotes > Bacteria > Actinomycetota > Corynebacterium)
Genes are placed on KEGG's reference pathway by orthology. The organism may not use every step.

## Reaction sequence 1
1. Acetyl-[acyl-carrier protein] + Malonyl-[acyl-carrier protein] => Acetoacetyl-[acp]. Acetyl-[acyl-carrier protein] + Malonyl-[acyl-carrier protein] <=> Acetoacetyl-[acp] + CO2 + Acyl-carrier protein (R04355, EC 2.3.1.-). Catalysed by fatty acid synthase, bacteria type: fas (CDPW8_1818).
2. Acetoacetyl-[acp] <=> (3R)-3-Hydroxybutanoyl-[acyl-carrier protein]. (3R)-3-Hydroxybutanoyl-[acyl-carrier protein] + NADP+ <=> Acetoacetyl-[acp] + NADPH + H+ (R04533, EC 2.3.1.-). Catalysed by fatty acid synthase, bacteria type: fas.
3. (3R)-3-Hydroxybutanoyl-[acyl-carrier protein] <=> But-2-enoyl-[acyl-carrier protein]. (3R)-3-Hydroxybutanoyl-[acyl-carrier protein] <=> But-2-enoyl-[acyl-carrier protein] + H2O (R04428, EC 2.3.1.-). Catalysed by fatty acid synthase, bacteria type: fas.
4. But-2-enoyl-[acyl-carrier protein] <=> Butyryl-[acp]. Butyryl-[acp] + NAD+ <=> But-2-enoyl-[acyl-carrier protein] + NADH + H+ (R04429, EC 2.3.1.-). Catalysed by fatty acid synthase, bacteria type: fas.
5. Butyryl-[acp] + Malonyl-[acyl-carrier protein] => 3-Oxohexanoyl-[acp]. Butyryl-[acp] + Malonyl-[acyl-carrier protein] <=> 3-Oxohexanoyl-[acp] + CO2 + Acyl-carrier protein (R04952, EC 2.3.1.-). Catalysed by fatty acid synthase, bacteria type: fas.
6. 3-Oxohexanoyl-[acp] <=> (3R)-3-Hydroxyhexanoyl-[acyl-carrier protein]. (3R)-3-Hydroxyhexanoyl-[acyl-carrier protein] + NADP+ <=> 3-Oxohexanoyl-[acp] + NADPH + H+ (R04953, EC 2.3.1.-). Catalysed by fatty acid synthase, bacteria type: fas.
7. (3R)-3-Hydroxyhexanoyl-[acyl-carrier protein] <=> trans-Hex-2-enoyl-[acp]. (3R)-3-Hydroxyhexanoyl-[acyl-carrier protein] <=> trans-Hex-2-enoyl-[acp] + H2O (R04954, EC 2.3.1.-). Catalysed by fatty acid synthase, bacteria type: fas.
8. trans-Hex-2-enoyl-[acp] <=> Hexanoyl-[acp]. Hexanoyl-[acp] + NAD+ <=> trans-Hex-2-enoyl-[acp] + NADH + H+ (R04955, EC 2.3.1.-). Catalysed by fatty acid synthase, bacteria type: fas.
9. Hexanoyl-[acp] + Malonyl-[acyl-carrier protein] => 3-Oxooctanoyl-[acp]. Hexanoyl-[acp] + Malonyl-[acyl-carrier protein] <=> 3-Oxooctanoyl-[acp] + CO2 + Acyl-carrier protein (R04957, EC 2.3.1.-). Catalysed by fatty acid synthase, bacteria type: fas.
10. 3-Oxooctanoyl-[acp] <=> (3R)-3-Hydroxyoctanoyl-[acyl-carrier protein]. (3R)-3-Hydroxyoctanoyl-[acyl-carrier protein] + NADP+ <=> 3-Oxooctanoyl-[acp] + NADPH + H+ (R04536, EC 2.3.1.-). Catalysed by fatty acid synthase, bacteria type: fas.
11. (3R)-3-Hydroxyoctanoyl-[acyl-carrier protein] <=> trans-Oct-2-enoyl-[acp]. (3R)-3-Hydroxyoctanoyl-[acyl-carrier protein] <=> trans-Oct-2-enoyl-[acp] + H2O (R04537, EC 2.3.1.-). Catalysed by fatty acid synthase, bacteria type: fas.
12. trans-Oct-2-enoyl-[acp] <=> Octanoyl-[acp]. Octanoyl-[acp] + NAD+ <=> trans-Oct-2-enoyl-[acp] + NADH + H+ (R04958, EC 2.3.1.-). Catalysed by fatty acid synthase, bacteria type: fas.
13. Octanoyl-[acp] + Malonyl-[acyl-carrier protein] => 3-Oxodecanoyl-[acp]. Octanoyl-[acp] + Malonyl-[acyl-carrier protein] <=> 3-Oxodecanoyl-[acp] + CO2 + Acyl-carrier protein (R04960, EC 2.3.1.-). Catalysed by fatty acid synthase, bacteria type: fas.
14. 3-Oxodecanoyl-[acp] <=> (3R)-3-Hydroxydecanoyl-[acyl-carrier protein]. (3R)-3-Hydroxydecanoyl-[acyl-carrier protein] + NADP+ <=> 3-Oxodecanoyl-[acp] + NADPH (R04534, EC 2.3.1.-). Catalysed by fatty acid synthase, bacteria type: fas.
15. (3R)-3-Hydroxydecanoyl-[acyl-carrier protein] <=> trans-Dec-2-enoyl-[acp]. (3R)-3-Hydroxydecanoyl-[acyl-carrier protein] <=> trans-Dec-2-enoyl-[acp] + H2O (R04535, EC 2.3.1.-). Catalysed by fatty acid synthase, bacteria type: fas.
16. trans-Dec-2-enoyl-[acp] <=> Decanoyl-[acp]. Decanoyl-[acp] + NAD+ <=> trans-Dec-2-enoyl-[acp] + NADH + H+ (R04961, EC 2.3.1.-). Catalysed by fatty acid synthase, bacteria type: fas.
17. Decanoyl-[acp] + Malonyl-[acyl-carrier protein] => 3-Oxododecanoyl-[acp]. Decanoyl-[acp] + Malonyl-[acyl-carrier protein] <=> 3-Oxododecanoyl-[acp] + CO2 + Acyl-carrier protein (R04963, EC 2.3.1.-). Catalysed by fatty acid synthase, bacteria type: fas.
18. 3-Oxododecanoyl-[acp] <=> (3R)-3-Hydroxydodecanoyl-[acyl-carrier protein]. (3R)-3-Hydroxydodecanoyl-[acyl-carrier protein] + NADP+ <=> 3-Oxododecanoyl-[acp] + NADPH + H+ (R04964, EC 2.3.1.-). Catalysed by fatty acid synthase, bacteria type: fas.
19. (3R)-3-Hydroxydodecanoyl-[acyl-carrier protein] <=> trans-Dodec-2-enoyl-[acp]. (3R)-3-Hydroxydodecanoyl-[acyl-carrier protein] <=> trans-Dodec-2-enoyl-[acp] + H2O (R04965, EC 2.3.1.-). Catalysed by fatty acid synthase, bacteria type: fas.
20. trans-Dodec-2-enoyl-[acp] <=> Dodecanoyl-[acyl-carrier protein]. Dodecanoyl-[acyl-carrier protein] + NAD+ <=> trans-Dodec-2-enoyl-[acp] + NADH + H+ (R04724, EC 2.3.1.-). Catalysed by fatty acid synthase, bacteria type: fas.
21. Dodecanoyl-[acyl-carrier protein] + Malonyl-[acyl-carrier protein] => 3-Oxotetradecanoyl-[acp]. Dodecanoyl-[acyl-carrier protein] + Malonyl-[acyl-carrier protein] <=> 3-Oxotetradecanoyl-[acp] + CO2 + Acyl-carrier protein (R04726, EC 2.3.1.-). Catalysed by fatty acid synthase, bacteria type: fas.
22. 3-Oxotetradecanoyl-[acp] <=> (3R)-3-Hydroxytetradecanoyl-[acyl-carrier protein]. (3R)-3-Hydroxytetradecanoyl-[acyl-carrier protein] + NADP+ <=> 3-Oxotetradecanoyl-[acp] + NADPH + H+ (R04566, EC 2.3.1.-). Catalysed by fatty acid synthase, bacteria type: fas.
23. (3R)-3-Hydroxytetradecanoyl-[acyl-carrier protein] <=> trans-Tetradec-2-enoyl-[acp]. (3R)-3-Hydroxytetradecanoyl-[acyl-carrier protein] <=> trans-Tetradec-2-enoyl-[acp] + H2O (R04568, EC 2.3.1.-). Catalysed by fatty acid synthase, bacteria type: fas.
24. trans-Tetradec-2-enoyl-[acp] <=> Tetradecanoyl-[acp]. Tetradecanoyl-[acp] + NAD+ <=> trans-Tetradec-2-enoyl-[acp] + NADH + H+ (R04966, EC 2.3.1.-). Catalysed by fatty acid synthase, bacteria type: fas.
25. Tetradecanoyl-[acp] + Malonyl-[acyl-carrier protein] => 3-Oxohexadecanoyl-[acp]. Tetradecanoyl-[acp] + Malonyl-[acyl-carrier protein] <=> 3-Oxohexadecanoyl-[acp] + CO2 + Acyl-carrier protein (R04968, EC 2.3.1.-). Catalysed by fatty acid synthase, bacteria type: fas.
26. 3-Oxohexadecanoyl-[acp] <=> (3R)-3-Hydroxypalmitoyl-[acyl-carrier protein]. (3R)-3-Hydroxypalmitoyl-[acyl-carrier protein] + NADP+ <=> 3-Oxohexadecanoyl-[acp] + NADPH + H+ (R04543, EC 2.3.1.-). Catalysed by fatty acid synthase, bacteria type: fas.
27. (3R)-3-Hydroxypalmitoyl-[acyl-carrier protein] <=> trans-Hexadec-2-enoyl-[acp]. (3R)-3-Hydroxypalmitoyl-[acyl-carrier protein] <=> trans-Hexadec-2-enoyl-[acp] + H2O (R04544, EC 2.3.1.-). Catalysed by fatty acid synthase, bacteria type: fas.
28. trans-Hexadec-2-enoyl-[acp] <=> Hexadecanoyl-[acp]. Hexadecanoyl-[acp] + NAD+ <=> trans-Hexadec-2-enoyl-[acp] + NADH + H+ (R04969, EC 2.3.1.-). Catalysed by fatty acid synthase, bacteria type: fas.

## Reaction sequence 2
1. Acetyl-CoA <=> Malonyl-CoA. ATP + Acetyl-CoA + HCO3- <=> ADP + Orthophosphate + Malonyl-CoA (R00742, EC 6.4.1.2). Catalysed by acetyl-CoA/propionyl-CoA/long-chain acyl-CoA carboxylase, biotin carboxylase, biotin carboxyl carrier protein: accBC (CDPW8_0649).
2. Malonyl-CoA => Malonyl-[acyl-carrier protein]. Malonyl-CoA + Acyl-carrier protein <=> CoA + Malonyl-[acyl-carrier protein] (R01626, EC 2.3.1.-). Catalysed by fatty acid synthase, bacteria type: fas.
3. From the substrate of step 1: Acetyl-CoA => Acetyl-[acyl-carrier protein]. Acetyl-CoA + Acyl-carrier protein <=> CoA + Acetyl-[acyl-carrier protein] (R01624, EC 2.3.1.-). Catalysed by fatty acid synthase, bacteria type: fas.
4. Acetyl-[acyl-carrier protein] + Malonyl-[acyl-carrier protein] => Acetoacetyl-[acp]. Reaction R04355 (fas), as in step 1 of reaction sequence 1.

## Further reactions
  Hexadecanoic acid => Palmitoyl-CoA. ATP + Hexadecanoic acid + CoA <=> AMP + Palmitoyl-CoA + Diphosphate (R01280, EC 6.2.1.3). Catalysed by long-chain-fatty-acid---CoA ligase: fadD6 (CDPW8_0386), fadD7 (CDPW8_0387), fadD2 (CDPW8_1717).
  Hexadecanoyl-[acp] + Malonyl-[acyl-carrier protein] => 3-Oxostearoyl-[acp]. Hexadecanoyl-[acp] + Malonyl-[acyl-carrier protein] <=> 3-Oxostearoyl-[acp] + Acyl-carrier protein + CO2 (R07762, EC 2.3.1.-). Catalysed by fatty acid synthase, bacteria type: fas.
  3-Oxostearoyl-[acp] <=> (3R)-3-Hydroxyoctadecanoyl-[acyl-carrier protein]. 3-Oxostearoyl-[acp] + NADPH + H+ <=> (3R)-3-Hydroxyoctadecanoyl-[acyl-carrier protein] + NADP+ (R07763, EC 2.3.1.-). Catalysed by fatty acid synthase, bacteria type: fas.
  (3R)-3-Hydroxyoctadecanoyl-[acyl-carrier protein] <=> (2E)-Octadecenoyl-[acp]. (3R)-3-Hydroxyoctadecanoyl-[acyl-carrier protein] <=> (2E)-Octadecenoyl-[acp] + H2O (R07764, EC 2.3.1.-). Catalysed by fatty acid synthase, bacteria type: fas.
  (2E)-Octadecenoyl-[acp] <=> Octadecanoyl-[acyl-carrier protein]. (2E)-Octadecenoyl-[acp] + NADH + H+ <=> Octadecanoyl-[acyl-carrier protein] + NAD+ (R07765, EC 2.3.1.-). Catalysed by fatty acid synthase, bacteria type: fas.
  Hexadecanoyl-[acp] => Palmitoyl-CoA. Hexadecanoyl-[acp] + CoA <=> Palmitoyl-CoA + Acyl-carrier protein (R10700, EC 2.3.1.-). Catalysed by fatty acid synthase, bacteria type: fas.
  Long-chain fatty acid => Long-chain acyl-CoA. ATP + Long-chain fatty acid + CoA <=> AMP + Diphosphate + Long-chain acyl-CoA (R00390, EC 6.2.1.3). Catalysed by long-chain-fatty-acid---CoA ligase: fadD6, fadD7, fadD2.
  Malonyl-CoA + Acetyl-CoA => Long-chain acyl-CoA. Acetyl-CoA + n Malonyl-CoA + n NADPH + n NADH + 2n H+ <=> Long-chain acyl-CoA + n CoA + n CO2 + n NADP+ + n NAD+ + n H2O (R12328, EC 2.3.1.-). Catalysed by fatty acid synthase, bacteria type: fas.

## Other genes on the map
  acpM (CDPW8_1684): acyl carrier protein [K02078]

This pathway is Fatty acid biosynthesis - Corynebacterium diphtheriae PW8.
KEGG pathway cdw00061
Class: Metabolism > Lipid metabolism

## Modules complete in this genome
  beta-Oxidation, acyl-CoA synthesis (M00086)
  Fatty acid biosynthesis, elongation (M00083)
